One carbon pool by folate in an organism or community that the file does not name
Subsystem of S9_minglc_871_04-11-2021 (andreas-wagner-uzh/community-assembly-2022), a genome-scale metabolic model of an organism or community that the file does not name. It holds 5 reactions.
The model file names no subsystems; reactions are grouped by the subsystem or pathway that their identifiers have in BiGG, VMH, KEGG or MetaCyc, so a group may be only a fragment of its pathway.

- L-Glutamate + 5-Formyltetrahydrofolate => Tetrahydrofolate + N-Formyl-L-glutamate in the cytosol. 5-Formyltetrahydrofolate:L-glutamate N-formiminotransferase, no gene assigned.
- Tetrahydrofolate + Trimethylsulfonium <=> H+ + 5mthf + dms in the cytosol. Trimethylsulfonium:tetrahydrofolate N-methyltransferase, no gene assigned.
- NADPH + H+ + 5-10-Methylenetetrahydrofolate => NADP + 5mthf in the cytosol. 5-methyltetrahydrofolate:NADP+ oxidoreductase, no gene assigned.
- NADH + H+ + dhf => NAD + Tetrahydrofolate in the cytosol. 5,6,7,8-Tetrahydrofolate:NAD+ oxidoreductase, no gene assigned.
- H+ + 5-Formiminotetrahydrofolate <=> NH3 + methf in the cytosol. 5-Formiminotetrahydrofolate ammonia-lyase (cyclizing), no gene assigned.